Glycerophospholipid metabolism in Cutibacterium acnes HL110PA3 (part 1 of 2)
Subsystem of AGORA2 Cutibacterium acnes HL110PA3, a genome-scale metabolic model of Cutibacterium acnes HL110PA3, version 2.01. It holds 161 reactions and 63 genes.

1. 2-Acyl-1-(1-alkenyl)-sn-glycero-3-phosphate hydrolase (AAGPH)
   2-Acyl-1-(1-Alkenyl)-Sn-Glycero-3-Phosphate + H2O <-> 1-Alkenyl-2-acylglycerol + 2 H+ + phosphate  (cytosol)
   Genes: WP_023269140.1

2. CDPcholine:1-alkenyl-2-acylglycerol cholinephosphotransferase (AAGCPT)
   1-Alkenyl-2-acylglycerol + CDPcholine <-> Choline plasmalogen + CMP + H+  (cytosol)
   Genes: WP_002521203.1

3. 1-tetradecanoyl-sn-glycerol 3-phosphate O-acyltransferase (n-C12:0) (AGPAT120), EC 2.3.1.51
   1-acyl-sn-glycerol 3-phosphate(2-) + Dodecanoyl-ACP (n-C12:0ACP) -> acyl carrier protein + 1,2-didodecanoyl-sn-glycerol 3-phosphate  (cytosol)
   Genes: WP_002513960.1 or WP_002513331.1 or WP_002514184.1 or HMPREF9577_RS01225 or HMPREF9577_RS00300 or HMPREF9577_RS10380
   MetaNetX MNXR68311

4. 2-methylbutanoyl-CoA[acyl-carrier-protein] transferase (2MBCOATA), EC 2.3.1.180
   2-methylbutanoyl-CoA(4-) + acyl carrier protein <-> 2-methylbutanoyl-ACP,2-methylbutyryl-ACP + CoA  (cytosol)
   Genes: HMPREF9577_RS02225
   MetaNetX MNXR53357

5. 14-methyl-hexa-decanoyl-ACP[acyl-carrier-protein] transferase (AIHPDCOATA), EC 2.3.1.180
   14-methyl-hexa-decanoyl-ACP + CoA <-> acyl carrier protein + fa12coa,Anteiso-C17:0 CoA Anteisoheptadecanoyl-CoA  (cytosol)
   Genes: HMPREF9577_RS02225
   MetaNetX MNXR53361

6. 12-methyl-tetra-decanoyl-ACP[acyl-carrier-protein] transferase (AIPDCOATA), EC 2.3.1.180
   12-methyl-tetra-decanoyl-ACP + CoA <-> acyl carrier protein + fa4coa,Anteiso-C15:0 CoA Anteisopentadecanoyl-CoA  (cytosol)
   Genes: HMPREF9577_RS02225
   MetaNetX MNXR53360

7. 2-methylpropionyl-CoA[acyl-carrier-protein] transferase (IBCOATA), EC 2.3.1.180
   acyl carrier protein + isobutyryl-CoA(4-) <-> 2-methylpropionyl-ACP,isobutyryl-ACP + CoA  (cytosol)
   Genes: HMPREF9577_RS02225
   MetaNetX MNXR53359

8. 14-methyl-pentadecanoyl-ACP[acyl-carrier-protein] transferase (IHDCOATA), EC 2.3.1.180
   14-methyl-pentadecanoyl-ACP + CoA <-> acyl carrier protein + fa6coa,Iso-C16:0 CoA Isohexadecanoyl-CoA  (cytosol)
   Genes: HMPREF9577_RS02225
   MetaNetX MNXR53365

9. 15-methyl-hexa-decanoyl-ACP[acyl-carrier-protein] transferase (IHPDCOATA), EC 2.3.1.180
   15-methyl-hexa-decanoyl-ACP + CoA <-> acyl carrier protein + fa11coa, Iso-C17:0 CoA Isoheptadecanoyl-CoA  (cytosol)
   Genes: HMPREF9577_RS02225
   MetaNetX MNXR53363

10. 13-methyl-tetra-decanoyl-ACP[acyl-carrier-protein] transferase (IPDCOATA), EC 2.3.1.180
   13-methyl-tetra-decanoyl-ACP + CoA <-> acyl carrier protein + fa3coa,Iso-C15:0 CoA Isopentadecanoyl-CoA  (cytosol)
   Genes: HMPREF9577_RS02225
   MetaNetX MNXR53362

11. 12-methyl-tridecanoyl-ACP[acyl-carrier-protein] transferase (ITDCOATA), EC 2.3.1.180
   12-methyl-tridecanoyl-ACP + CoA <-> acyl carrier protein + fa1coa,Iso-C14:0 CoA Isotetradecanoyl-CoA  (cytosol)
   Genes: HMPREF9577_RS02225
   MetaNetX MNXR53364

12. 3-methylbutanoyl-CoA[acyl-carrier-protein] transferase (IVCOATA), EC 2.3.1.180
   acyl carrier protein + Isovaleryl-CoA <-> 3-methylbutanoyl-ACP,isovaleryl-ACP + CoA  (cytosol)
   Genes: HMPREF9577_RS02225
   MetaNetX MNXR53358

13. hexadecanoyl-ACP[acyl-carrier-protein] transferase (PMTCOATA), EC 2.3.1.180
   CoA + Palmitoyl-ACP (n-C16:0ACP) <-> acyl carrier protein + Palmitoyl-CoA (n-C16:0CoA)  (cytosol)
   Genes: HMPREF9577_RS02225
   MetaNetX MNXR78083

14. stearyl-ACP[acyl-carrier-protein] transferase (STCOATA), EC 2.3.1.180
   CoA + Octadecanoyl-ACP (n-C18:0ACP) <-> acyl carrier protein + Stearoyl-CoA (n-C18:0CoA)  (cytosol)
   Genes: HMPREF9577_RS02225
   MetaNetX MNXR53368

15. tetradecanoyl-ACP[acyl-carrier-protein] transferase (TDCOATA), EC 2.3.1.180
   CoA + Myristoyl-ACP (n-C14:0ACP) <-> acyl carrier protein + Tetradecanoyl-CoA (n-C14:0CoA)  (cytosol)
   Genes: HMPREF9577_RS02225
   MetaNetX MNXR53366

16. myristoyl-1-acylglycerol-3-phosphate O-acyltransferase (ACOAAGPAT140), EC 2.3.1.51
   1-tetradecanoyl-sn-glycerol 3-phosphate + Tetradecanoyl-CoA (n-C14:0CoA) -> CoA + 1,2-ditetradecanoyl-sn-glycerol 3-phosphate  (cytosol)
   Genes: WP_002513331.1 or WP_002513960.1 or HMPREF9577_RS10380 or HMPREF9577_RS00300 or HMPREF9577_RS01225 or WP_002514184.1
   MetaNetX MNXR94333

17. CDP-diacylglycerol synthetase (n-C14:0) (DASYN140), EC 2.7.7.41
   CTP + H+ + 1,2-ditetradecanoyl-sn-glycerol 3-phosphate -> CDP-1,2-ditetradecanoylglycerol + Diphosphate  (cytosol)
   Genes: HMPREF9577_RS05165 or WP_002514330.1
   MetaNetX MNXR82152

18. Phosphatidylglycerol synthase (n-C14:0) (PGSA140), EC 2.7.8.5
   CDP-1,2-ditetradecanoylglycerol + Glycerol 3-phosphate -> CMP + H+ + Phosphatidylglycerophosphate (ditetradecanoyl, n-C14:0)  (cytosol)
   Genes: HMPREF9577_RS02685 or WP_002521664.1 or WP_002513711.1 or HMPREF9577_RS02335 or HMPREF9577_RS02690 or WP_002513638.1
   MetaNetX MNXR69693

19. stearoyl-1-acylglycerol-3-phosphate O-acyltransferase (ACOAAGPAT180), EC 2.3.1.51
   1-octadecanoyl-sn-glycerol 3-phosphate + Stearoyl-CoA (n-C18:0CoA) -> CoA + 1,2-dioctadecanoyl-sn-glycerol 3-phosphate  (cytosol)
   Genes: HMPREF9577_RS00300 or HMPREF9577_RS10380 or WP_002514184.1 or HMPREF9577_RS01225 or WP_002513331.1 or WP_002513960.1
   MetaNetX MNXR94334

20. CDP-diacylglycerol synthetase (n-C18:0) (DASYN180), EC 2.7.7.41
   CTP + H+ + 1,2-dioctadecanoyl-sn-glycerol 3-phosphate -> CDP-1,2-dioctadecanoylglycerol + Diphosphate  (cytosol)
   Genes: WP_002514330.1 or HMPREF9577_RS05165
   MetaNetX MNXR82154

21. Phosphatidylglycerol synthase (n-C18:0) (PGSA180), EC 2.7.8.5
   CDP-1,2-dioctadecanoylglycerol + Glycerol 3-phosphate -> CMP + H+ + Phosphatidylglycerophosphate (dioctadecanoyl, n-C18:0)  (cytosol)
   Genes: HMPREF9577_RS02685 or WP_002521664.1 or WP_002513711.1 or WP_002513638.1 or HMPREF9577_RS02690 or HMPREF9577_RS02335
   MetaNetX MNXR69698

22. phosphatidylglycerol phosphate phosphatase (n-C18:0) (PGPP180), EC 3.1.3.27
   H2O + Phosphatidylglycerophosphate (dioctadecanoyl, n-C18:0) -> Phosphatidylglycerol (dioctadecanoyl, n-C18:0) + phosphate  (cytosol)
   MetaNetX MNXR69686

23. stearoyl-cardiolipin synthase (CLPNS180), EC 2.7.8.-
   2 Phosphatidylglycerol (dioctadecanoyl, n-C18:0) <-> cardiolipin (tetraoctadecanoyl, n-C18:0) + Glycerol  (cytosol)
   Genes: HMPREF9577_RS06115
   MetaNetX MNXR80555

24. myristoyl-cardiolipin synthase (CLPNS140), EC 2.7.8.-
   2 Phosphatidylglycerol (ditetradecanoyl, n-C14:0) <-> cardiolipin (tetratetradecanoyl, n-C14:0) + Glycerol  (cytosol)
   Genes: HMPREF9577_RS06115
   MetaNetX MNXR94338

25. palmitoyl-cardiolipin synthase (CLPNS160), EC 2.7.8.-
   2 Phosphatidylglycerol (dihexadecanoyl, n-C16:0) <-> cardiolipin (tetrahexadecanoyl, n-C16:0) + Glycerol  (cytosol)
   Genes: HMPREF9577_RS06115
   MetaNetX MNXR80553

26. anteisopentadecanoyl-cardiolipin synthase (CLPNSAI15), EC 2.7.8.-
   2 Phosphatidylglycerol (12-methyl-tetradecanoyl, anteiso-C15) <-> cardiolipin (12-methyl-tetradecanoyl, anteiso-C15) + Glycerol  (cytosol)
   Genes: HMPREF9577_RS06115
   MetaNetX MNXR80560

27. anteisoheptadecanoyl-cardiolipin synthase (CLPNSAI17), EC 2.7.8.-
   2 Phosphatidylglycerol (14-methyl-hexadecanoyl, anteiso-C17) <-> cardiolipin (14-methyl-hexadecanoyl, anteiso-C17) + Glycerol  (cytosol)
   Genes: HMPREF9577_RS06115
   MetaNetX MNXR80557

28. isotetradecanoyl-cardiolipin synthase (CLPNSI14), EC 2.7.8.-
   2 Phosphatidylglycerol (12-methyltridecanoyl, iso-C14) <-> cardiolipin (12-methyl-tridecanoyl, iso-C14) + Glycerol  (cytosol)
   Genes: HMPREF9577_RS06115
   MetaNetX MNXR80558

29. isopentadecanoyl-cardiolipin synthase (CLPNSI15), EC 2.7.8.-
   2 Phosphatidylglycerol (13-methyltetradecanoyl, iso-C15) <-> cardiolipin (13-methyl-tetradecanoyl, iso-C15) + Glycerol  (cytosol)
   Genes: HMPREF9577_RS06115
   MetaNetX MNXR80559

30. isohexadecanoyl-cardiolipin synthase (CLPNSI16), EC 2.7.8.-
   2 Phosphatidylglycerol (14-methylpentadecanoyl, iso-C16) <-> cardiolipin (14-methyl-pentadecanoyl, iso-C16) + Glycerol  (cytosol)
   Genes: HMPREF9577_RS06115
   MetaNetX MNXR80561

31. isoheptadecanoyl-cardiolipin synthase (CLPNSI17), EC 2.7.8.-
   2 Phosphatidylglycerol (15-methyl-hexadecanoyl, iso-C17) <-> cardiolipin (15-methyl-hexadecanoyl, iso-C17) + Glycerol  (cytosol)
   Genes: HMPREF9577_RS06115
   MetaNetX MNXR80556

32. Glycerol Kinase (GLYK), EC 2.7.1.30
   ATP + Glycerol -> ADP + Glycerol 3-phosphate + H+  (cytosol)
   Genes: HMPREF9577_RS09535 or WP_002512652.1
   Rhea 21647; KEGG R00847; MetaNetX MNXR100348

33. glycerol-3-phosphate acyltransferase (C18:0) (G3PAT180), EC 2.3.1.15
   Glycerol 3-phosphate + Octadecanoyl-ACP (n-C18:0ACP) -> 1-octadecanoyl-sn-glycerol 3-phosphate + acyl carrier protein  (cytosol)
   MetaNetX MNXR82926

34. 1-octadecanoyl-sn-glycerol 3-phosphate O-acyltransferase (n-C18:0) (AGPAT180), EC 2.3.1.51
   1-octadecanoyl-sn-glycerol 3-phosphate + Octadecanoyl-ACP (n-C18:0ACP) -> acyl carrier protein + 1,2-dioctadecanoyl-sn-glycerol 3-phosphate  (cytosol)
   Genes: WP_002514184.1 or HMPREF9577_RS01225 or HMPREF9577_RS10380 or HMPREF9577_RS00300 or WP_002513960.1 or WP_002513331.1
   MetaNetX MNXR81586

35. Phosphatidate phosphatase (n-C18:0) (PAPA180), EC 3.1.3.4
   H2O + 1,2-dioctadecanoyl-sn-glycerol 3-phosphate -> 1,2-Diacyl-sn-glycerol (dioctadecanoyl, n-C18:0) + phosphate  (cytosol)
   MetaNetX MNXR94236

36. diacylglycerol kinase (n-C18:0) (DAGK180), EC 2.7.1.107
   1,2-Diacyl-sn-glycerol (dioctadecanoyl, n-C18:0) + ATP -> ADP + H+ + 1,2-dioctadecanoyl-sn-glycerol 3-phosphate  (cytosol)
   Genes: WP_002513622.1 or WP_002514670.1
   MetaNetX MNXR94183

37. Lysophospholipase L1 (2-acylglycerophosphotidate, n-C18:0) (LPLIPAL1A180), EC 3.1.1.5
   1-octadecanoyl-sn-glycerol 3-phosphate + H2O -> Glycerol 3-phosphate + H+ + octadecanoate (n-C18:0)  (cytosol)
   Genes: (WP_002533142.1 or HMPREF9577_RS09755 or WP_002514234.1 or HMPREF9577_RS00645 or WP_002514573.1) or (HMPREF9577_RS04710 or HMPREF9577_RS03910)
   MetaNetX MNXR69336

38. anteisoheptadecanoyl-glycerol-3-phosphate O-acyltransferase (G3PATAI17), EC 2.3.1.15
   fa12coa,Anteiso-C17:0 CoA Anteisoheptadecanoyl-CoA + Glycerol 3-phosphate -> 1-anteisoheptadecanoyl-sn-glycerol 3-phosphate (14-methyl-hexadecanoyl, anteiso-C17) + CoA  (cytosol)
   MetaNetX MNXR28663

39. anteisoheptadecanoyl-1-acylglycerol-3-phosphate O-acyltransferase (ACOAAGPATAI17), EC 2.3.1.51
   1-anteisoheptadecanoyl-sn-glycerol 3-phosphate (14-methyl-hexadecanoyl, anteiso-C17) + fa12coa,Anteiso-C17:0 CoA Anteisoheptadecanoyl-CoA -> CoA + 1,2-dianteisoheptadecanoyl-sn-glycerol 3-phosphate (14-methyl-hexadecanoyl, anteiso-C17)  (cytosol)
   Genes: WP_002513960.1 or WP_002513331.1 or WP_002514184.1 or HMPREF9577_RS01225 or HMPREF9577_RS00300 or HMPREF9577_RS10380
   MetaNetX MNXR28671

40. anteisoheptadecanoyl-phosphatidate cytidylyltransferase (DASYNAI17), EC 2.7.7.41
   CTP + H+ + 1,2-dianteisoheptadecanoyl-sn-glycerol 3-phosphate (14-methyl-hexadecanoyl, anteiso-C17) -> CDP-1,2-dianteisoheptadecanoylglycerol (14-methyl-hexadecanoyl, anteiso-C17) + Diphosphate  (cytosol)
   Genes: HMPREF9577_RS05165 or WP_002514330.1
   MetaNetX MNXR80502

41. anteisoheptadecanoyl-CDPdiacylglycerolsn-glycerol-3-phosphate 3-phosphatidyltransferase (PGSAAI17), EC 2.7.8.5
   CDP-1,2-dianteisoheptadecanoylglycerol (14-methyl-hexadecanoyl, anteiso-C17) + Glycerol 3-phosphate -> CMP + H+ + Phosphatidylglycerophosphate (14-methyl-hexadecanoyl, anteiso-C17)  (cytosol)
   Genes: HMPREF9577_RS02335 or HMPREF9577_RS02690 or WP_002513638.1 or HMPREF9577_RS02685 or WP_002521664.1 or WP_002513711.1
   MetaNetX MNXR28717

42. anteisoheptadecanoyl-Phosphatidylglycerophosphate phosphohydrolase (PGPPAI17), EC 3.1.3.27
   H2O + Phosphatidylglycerophosphate (14-methyl-hexadecanoyl, anteiso-C17) -> Phosphatidylglycerol (14-methyl-hexadecanoyl, anteiso-C17) + phosphate  (cytosol)
   MetaNetX MNXR28723

43. anteisoheptadecanoyl-CDPdiacylglycerol-serine O-phosphatidyltransferase (PSSAAI17), EC 2.7.8.8
   CDP-1,2-dianteisoheptadecanoylglycerol (14-methyl-hexadecanoyl, anteiso-C17) + L-serine -> CMP + H+ + Phosphatidylserine (14-methyl-hexadecanoyl, anteiso-C17)  (cytosol)
   MetaNetX MNXR28684

44. anteisoheptadecanoyl-phosphatidylserine decarboxylase (PSDAI17), EC 4.1.1.65
   H+ + Phosphatidylserine (14-methyl-hexadecanoyl, anteiso-C17) -> CO2 + Phosphatidylethanolamine (14-methyl-hexadecanoyl, anteiso-C17)  (cytosol)
   MetaNetX MNXR28690

45. anteisoheptadecanoyl-phosphatidic acid phosphatase (PAAI17P), EC 3.1.3.4
   H2O + 1,2-dianteisoheptadecanoyl-sn-glycerol 3-phosphate (14-methyl-hexadecanoyl, anteiso-C17) -> 1,2-Dianteisoheptadecanoyl-sn-glycerol + phosphate  (cytosol)
   MetaNetX MNXR28696

46. anteisoheptadecanoyl-UDP-glucosyltransferase (monoglucosyl) (AIHDUDPMG)
   1,2-Dianteisoheptadecanoyl-sn-glycerol + UDPglucose <-> H+ + Monoglucosyl-1,2 dianteisoheptadecanoylglycerol + UDP  (cytosol)
   MetaNetX MNXR80529

47. anteisoheptadecanoyl-UDP-glucosyltransferase (diglucosyl) (AIHDUPDG)
   Monoglucosyl-1,2 dianteisoheptadecanoylglycerol + UDPglucose <-> Diglucosyl-1,2 dianteisoheptadecanoylglycerol + H+ + UDP  (cytosol)
   MetaNetX MNXR80520

48. anteisoheptadecanoyl-Diacylglycerol kinase (IAHDGK), EC 2.7.1.107
   1,2-Dianteisoheptadecanoyl-sn-glycerol + ATP -> ADP + H+ + 1,2-dianteisoheptadecanoyl-sn-glycerol 3-phosphate (14-methyl-hexadecanoyl, anteiso-C17)  (cytosol)
   Genes: WP_002514670.1 or WP_002513622.1
   MetaNetX MNXR28711

49. isoheptadecanoyl-glycerol-3-phosphate O-acyltransferase (G3PATI17), EC 2.3.1.15
   Glycerol 3-phosphate + fa11coa, Iso-C17:0 CoA Isoheptadecanoyl-CoA -> 1-isoheptadecanoyl-sn-glycerol 3-phosphate (15-methyl-hexadecanoyl, iso-C17) + CoA  (cytosol)
   MetaNetX MNXR28662

50. isoheptadecanoyl-1-acylglycerol-3-phosphate O-acyltransferase (ACOAAGPATI17), EC 2.3.1.51
   1-isoheptadecanoyl-sn-glycerol 3-phosphate (15-methyl-hexadecanoyl, iso-C17) + fa11coa, Iso-C17:0 CoA Isoheptadecanoyl-CoA -> CoA + 1,2-diisoheptadecanoyl-sn-glycerol 3-phosphate (15-methyl-hexadecanoyl, iso-C17)  (cytosol)
   Genes: WP_002514184.1 or HMPREF9577_RS01225 or HMPREF9577_RS10380 or HMPREF9577_RS00300 or WP_002513331.1 or WP_002513960.1
   MetaNetX MNXR28672

51. isoheptadecanoyl-phosphatidate cytidylyltransferase (DASYNI17), EC 2.7.7.41
   CTP + H+ + 1,2-diisoheptadecanoyl-sn-glycerol 3-phosphate (15-methyl-hexadecanoyl, iso-C17) -> CDP-1,2-diisoheptadecanoylglycerol (15-methyl-hexadecanoyl, iso-C17) + Diphosphate  (cytosol)
   Genes: WP_002514330.1 or HMPREF9577_RS05165
   MetaNetX MNXR80501

52. isoheptadecanoyl-CDPdiacylglycerolsn-glycerol-3-phosphate 3-phosphatidyltransferase (PGSAI17), EC 2.7.8.5
   CDP-1,2-diisoheptadecanoylglycerol (15-methyl-hexadecanoyl, iso-C17) + Glycerol 3-phosphate -> CMP + H+ + Phosphatidylglycerophosphate (15-methyl-hexadecanoyl, iso-C17)  (cytosol)
   Genes: HMPREF9577_RS02335 or HMPREF9577_RS02690 or WP_002513638.1 or HMPREF9577_RS02685 or WP_002521664.1 or WP_002513711.1
   MetaNetX MNXR28716

53. isoheptadecanoyl-Phosphatidylglycerophosphate phosphohydrolase (PGPPI17), EC 3.1.3.27
   H2O + Phosphatidylglycerophosphate (15-methyl-hexadecanoyl, iso-C17) -> Phosphatidylglycerol (15-methyl-hexadecanoyl, iso-C17) + phosphate  (cytosol)
   MetaNetX MNXR28722

54. isoheptadecanoyl-CDPdiacylglycerol-serine O-phosphatidyltransferase (PSSAI17), EC 2.7.8.8
   CDP-1,2-diisoheptadecanoylglycerol (15-methyl-hexadecanoyl, iso-C17) + L-serine -> CMP + H+ + Phosphatidylserine (15-methyl-hexadecanoyl, iso-C17)  (cytosol)
   MetaNetX MNXR28683

55. isoheptadecanoyl-phosphatidylserine decarboxylase (PSDI17), EC 4.1.1.65
   H+ + Phosphatidylserine (15-methyl-hexadecanoyl, iso-C17) -> CO2 + Phosphatidylethanolamine (15-methyl-hexadecanoyl, iso-C17)  (cytosol)
   MetaNetX MNXR28689

56. isoheptadecanoyl-phosphatidic acid phosphatase (PAI17P), EC 3.1.3.4
   H2O + 1,2-diisoheptadecanoyl-sn-glycerol 3-phosphate (15-methyl-hexadecanoyl, iso-C17) -> 1,2-Diisoheptadecanoyl-sn-glycerol + phosphate  (cytosol)
   MetaNetX MNXR28695

57. isoheptadecanoyl-Diacylglycerol kinase (IHDGK), EC 2.7.1.107
   1,2-Diisoheptadecanoyl-sn-glycerol + ATP -> ADP + H+ + 1,2-diisoheptadecanoyl-sn-glycerol 3-phosphate (15-methyl-hexadecanoyl, iso-C17)  (cytosol)
   Genes: WP_002514670.1 or WP_002513622.1
   MetaNetX MNXR28710

58. glycerol-3-phosphate cytidylyltransferase (G3PCT), EC 2.7.7.39
   CTP + Glycerol 3-phosphate + H+ -> CDPglycerol + Diphosphate  (cytosol)
   MetaNetX MNXR99874

59. Glycerol-3-Phosphate Dehydrogenase (NAD) (G3PD1), EC 1.1.1.94
   Glycerol 3-phosphate + NAD+ <-> Dihydroxyacetone phosphate + H+ + NADH  (cytosol)
   Genes: (HMPREF9577_RS09180 or HMPREF9577_RS09185 or HMPREF9577_RS09480) or (HMPREF9577_RS09180 or HMPREF9577_RS09480 or HMPREF9577_RS09185)
   MetaNetX MNXR2438

60. Alkaline Phosphatase (ALKP), EC 3.1.3.1
   Dihydroxyacetone phosphate + H2O -> glycerone + phosphate  (cytosol)
   Genes: WP_002512860.1 or WP_002512768.1 or WP_002512678.1 or WP_002513310.1
   MetaNetX MNXR662

61. dihydroxyacetone kinase (DHAK), EC 2.7.1.29
   ATP + glycerone -> ADP + Dihydroxyacetone phosphate + H+  (cytosol)
   Genes: HMPREF9577_RS00735
   MetaNetX MNXR1537

62. glycerol-3-phosphate dehydrogenase (NADP) (G3PD2), EC 1.1.1.94
   Glycerol 3-phosphate + NADP+ -> Dihydroxyacetone phosphate + H+ + NADPH  (cytosol)
   Genes: (HMPREF9577_RS09185 or HMPREF9577_RS09480 or HMPREF9577_RS09180) or (HMPREF9577_RS09180 or HMPREF9577_RS09480 or HMPREF9577_RS09185)
   Rhea 11099; KEGG R00844; MetaNetX MNXR99877

63. glycerol-3-phosphate dehydrogenase (ubiquinone-8) (G3PD5), EC 1.1.99.5
   Glycerol 3-phosphate + Ubiquinone-8 -> Dihydroxyacetone phosphate + Ubiquinol-8  (cytosol)
   Genes: WP_002514197.1 or WP_002512663.1
   MetaNetX MNXR69074

64. glycerol-3-phosphate dehydrogenase (menaquinone-8) (G3PD6), EC 1.1.99.5
   Glycerol 3-phosphate + Menaquinone 8 -> Dihydroxyacetone phosphate + Menaquinol 8  (cytosol)
   Genes: (HMPREF9577_RS00355 or WP_002514196.1) and HMPREF9577_RS00360
   MetaNetX MNXR26706

65. glycerol-3-phosphate dehydrogenase (demethylmenaquinone-8) (G3PD7), EC 1.1.99.5
   2-Demethylmenaquinone 8 + Glycerol 3-phosphate -> 2-Demethylmenaquinol 8 + Dihydroxyacetone phosphate  (cytosol)
   Genes: HMPREF9577_RS00360 and (HMPREF9577_RS00355 or WP_002514196.1)
   MetaNetX MNXR69075

66. glycerol 3 phosphate dehydrogenase FAD irreversible (G3PD8i)
   FAD + Glycerol 3-phosphate -> Dihydroxyacetone phosphate + FADH2  (cytosol)
   Genes: (HMPREF9577_RS00355 or WP_002514196.1) or HMPREF9577_RS00360 or (WP_002512663.1 or WP_002514197.1)

67. Phosphatidylglycerol synthase (n-C12:0) (PGSA120), EC 2.7.8.5
   CDP-1,2-didodecanoylglycerol + Glycerol 3-phosphate -> CMP + H+ + Phosphatidylglycerophosphate (didodecanoyl, n-C12:0)  (cytosol)
   Genes: HMPREF9577_RS02685 or WP_002521664.1 or WP_002513711.1 or HMPREF9577_RS02335 or HMPREF9577_RS02690 or WP_002513638.1
   MetaNetX MNXR69692

68. Phosphatidylglycerol synthase (n-C14:1) (PGSA141), EC 2.7.8.5
   CDP-1,2-ditetradec-7-enoylglycerol + Glycerol 3-phosphate -> CMP + H+ + Phosphatidylglycerophosphate (ditetradec-7-enoyl, n-C14:1)  (cytosol)
   Genes: HMPREF9577_RS02690 or HMPREF9577_RS02335 or WP_002513638.1 or WP_002513711.1 or WP_002521664.1 or HMPREF9577_RS02685
   MetaNetX MNXR69694

69. Phosphatidylglycerol synthase (n-C16:0) (PGSA160), EC 2.7.8.5
   CDP-1,2-dihexadecanoylglycerol + Glycerol 3-phosphate -> CMP + H+ + Phosphatidylglycerophosphate (dihexadecanoyl, n-C16:0)  (cytosol)
   Genes: HMPREF9577_RS02690 or HMPREF9577_RS02335 or WP_002513638.1 or WP_002513711.1 or WP_002521664.1 or HMPREF9577_RS02685
   MetaNetX MNXR69695

70. Phosphatidylglycerol synthase (n-C16:1) (PGSA161), EC 2.7.8.5
   CDP-1,2-dihexadec-9-enoylglycerol + Glycerol 3-phosphate -> CMP + H+ + Phosphatidylglycerophosphate (dihexadec-9-enoyl, n-C16:1)  (cytosol)
   Genes: HMPREF9577_RS02685 or WP_002513711.1 or WP_002521664.1 or HMPREF9577_RS02690 or HMPREF9577_RS02335 or WP_002513638.1
   MetaNetX MNXR69697

71. Phosphatidylglycerol synthase (n-C18:1) (PGSA181), EC 2.7.8.5
   CDP-1,2-dioctadec-11-enoylglycerol + Glycerol 3-phosphate -> CMP + H+ + Phosphatidylglycerophosphate (dioctadec-11-enoyl, n-C18:1)  (cytosol)
   Genes: WP_002513638.1 or HMPREF9577_RS02335 or HMPREF9577_RS02690 or HMPREF9577_RS02685 or WP_002521664.1 or WP_002513711.1
   MetaNetX MNXR69699

72. anteisopentadecanoyl-CDPdiacylglycerolsn-glycerol-3-phosphate 3-phosphatidyltransferase (PGSAAI15), EC 2.7.8.5
   CDP-1,2-dianteisopentadecanoylglycerol (12-methyl-tetradecanoyl, anteiso-C15) + Glycerol 3-phosphate -> CMP + H+ + Phosphatidylglycerophosphate (12-methyl-tetradecanoyl, anteiso-C15)  (cytosol)
   Genes: WP_002521664.1 or WP_002513711.1 or HMPREF9577_RS02685 or HMPREF9577_RS02335 or HMPREF9577_RS02690 or WP_002513638.1
   MetaNetX MNXR28720

73. isotetradecanoyl-CDPdiacylglycerolsn-glycerol-3-phosphate 3-phosphatidyltransferase (PGSAI14), EC 2.7.8.5
   CDP-1,2-diisotetradecanoylglycerol (12-methyl-tridecanoyl, iso-C14) + Glycerol 3-phosphate -> CMP + H+ + Phosphatidylglycerophosphate (12-methyltridecanoyl, iso-C14)  (cytosol)
   Genes: WP_002521664.1 or WP_002513711.1 or HMPREF9577_RS02685 or HMPREF9577_RS02690 or HMPREF9577_RS02335 or WP_002513638.1
   MetaNetX MNXR28718

74. isopentadecanoyl-CDPdiacylglycerolsn-glycerol-3-phosphate 3-phosphatidyltransferase (PGSAI15), EC 2.7.8.5
   CDP-1,2-diisopentadecanoylglycerol (13-methyl-tetradecanoyl, iso-C15) + Glycerol 3-phosphate -> CMP + H+ + Phosphatidylglycerophosphate (13-methyltetradecanoyl, iso-C15)  (cytosol)
   Genes: WP_002513711.1 or WP_002521664.1 or HMPREF9577_RS02685 or WP_002513638.1 or HMPREF9577_RS02335 or HMPREF9577_RS02690
   MetaNetX MNXR28719

75. isohexadecanoyl-CDPdiacylglycerolsn-glycerol-3-phosphate 3-phosphatidyltransferase (PGSAI16), EC 2.7.8.5
   CDP-1,2-diisohexadecanoylglycerol (14-methyl-pentadecanoyl, iso-C16) + Glycerol 3-phosphate -> CMP + H+ + Phosphatidylglycerophosphate (14-methylpentadecanoyl, iso-C16)  (cytosol)
   Genes: HMPREF9577_RS02685 or WP_002513711.1 or WP_002521664.1 or HMPREF9577_RS02690 or HMPREF9577_RS02335 or WP_002513638.1
   MetaNetX MNXR28721

76. Phosphatidylserine syntase (n-C18:0) (PSSA180), EC 2.7.8.8
   CDP-1,2-dioctadecanoylglycerol + L-serine -> CMP + H+ + phosphatidylserine (dioctadecanoyl, n-C18:0)  (cytosol)
   MetaNetX MNXR69817

77. Phosphatidylserine decarboxylase (n-C18:0) (PSD180), EC 4.1.1.65
   H+ + phosphatidylserine (dioctadecanoyl, n-C18:0) -> CO2 + phosphatidylethanolamine (dioctadecanoyl, n-C18:0)  (cytosol)
   MetaNetX MNXR69806

78. palmitoyl-1-acylglycerol-3-phosphate O-acyltransferase (ACOAAGPAT160), EC 2.3.1.51
   1-hexadecanoyl-sn-glycerol 3-phosphate + Palmitoyl-CoA (n-C16:0CoA) -> CoA + 1,2-dihexadecanoyl-sn-glycerol 3-phosphate  (cytosol)
   Genes: HMPREF9577_RS10380 or HMPREF9577_RS00300 or HMPREF9577_RS01225 or WP_002514184.1 or WP_002513960.1 or WP_002513331.1
   MetaNetX MNXR94332

79. CDP-diacylglycerol synthetase (n-C16:0) (DASYN160), EC 2.7.7.41
   CTP + H+ + 1,2-dihexadecanoyl-sn-glycerol 3-phosphate -> CDP-1,2-dihexadecanoylglycerol + Diphosphate  (cytosol)
   Genes: HMPREF9577_RS05165 or WP_002514330.1
   MetaNetX MNXR82153

80. isotetradecanoyl-1-acylglycerol-3-phosphate O-acyltransferase (ACOAAGPATI14), EC 2.3.1.51
   1-isotetradecanoyl-sn-glycerol 3-phosphate (12-methyl-tridecanoyl, iso-C14) + fa1coa,Iso-C14:0 CoA Isotetradecanoyl-CoA -> CoA + H+ + 1,2-diisotetradecanoyl-sn-glycerol 3-phosphate (12-methyl-tridecanoyl, iso-C14)  (cytosol)
   Genes: WP_002514184.1 or HMPREF9577_RS01225 or HMPREF9577_RS10380 or HMPREF9577_RS00300 or WP_002513960.1 or WP_002513331.1
   MetaNetX MNXR28673

81. isotetradecanoyl-phosphatidate cytidylyltransferase (DASYNI14), EC 2.7.7.41
   CTP + H+ + 1,2-diisotetradecanoyl-sn-glycerol 3-phosphate (12-methyl-tridecanoyl, iso-C14) -> CDP-1,2-diisotetradecanoylglycerol (12-methyl-tridecanoyl, iso-C14) + Diphosphate  (cytosol)
   Genes: HMPREF9577_RS05165 or WP_002514330.1
   MetaNetX MNXR80503

82. isopentadecanoyl-1-acylglycerol-3-phosphate O-acyltransferase (ACOAAGPATI15), EC 2.3.1.51
   1-isopentadecanoyl-sn-glycerol 3-phosphate (13-methyl-tetradecanoyl, iso-C15) + fa3coa,Iso-C15:0 CoA Isopentadecanoyl-CoA -> CoA + H+ + 1,2-diisopentadecanoyl-sn-glycerol 3-phosphate (13-methyl-tetradecanoyl, iso-C15)  (cytosol)
   Genes: HMPREF9577_RS00300 or HMPREF9577_RS10380 or HMPREF9577_RS01225 or WP_002514184.1 or WP_002513960.1 or WP_002513331.1
   MetaNetX MNXR28674

83. isopentadecanoyl-phosphatidate cytidylyltransferase (DASYNI15), EC 2.7.7.41
   CTP + H+ + 1,2-diisopentadecanoyl-sn-glycerol 3-phosphate (13-methyl-tetradecanoyl, iso-C15) -> CDP-1,2-diisopentadecanoylglycerol (13-methyl-tetradecanoyl, iso-C15) + Diphosphate  (cytosol)
   Genes: WP_002514330.1 or HMPREF9577_RS05165
   MetaNetX MNXR80504

84. isohexadecanoyl-1-acylglycerol-3-phosphate O-acyltransferase (ACOAAGPATI16), EC 2.3.1.51
   1-isohexadecanoyl-sn-glycerol 3-phosphate (14-methyl-pentadecanoyl, iso-C16) + fa6coa,Iso-C16:0 CoA Isohexadecanoyl-CoA -> CoA + H+ + 1,2-diisohexadecanoyl-sn-glycerol 3-phosphate (14-methyl-pentadecanoyl, iso-C16)  (cytosol)
   Genes: WP_002513960.1 or WP_002513331.1 or HMPREF9577_RS01225 or WP_002514184.1 or HMPREF9577_RS10380 or HMPREF9577_RS00300
   MetaNetX MNXR28676

85. isohexadecanoyl-phosphatidate cytidylyltransferase (DASYNI16), EC 2.7.7.41
   CTP + H+ + 1,2-diisohexadecanoyl-sn-glycerol 3-phosphate (14-methyl-pentadecanoyl, iso-C16) -> CDP-1,2-diisohexadecanoylglycerol (14-methyl-pentadecanoyl, iso-C16) + Diphosphate  (cytosol)
   Genes: HMPREF9577_RS05165 or WP_002514330.1
   MetaNetX MNXR80506

86. anteisopentadecanoyl-1-acylglycerol-3-phosphate O-acyltransferase (ACOAAGPATAI15), EC 2.3.1.51
   1-anteisopentadecanoyl-sn-glycerol 3-phosphate (12-methyl-tetradecanoyl, anteiso-C15) + fa4coa,Anteiso-C15:0 CoA Anteisopentadecanoyl-CoA -> CoA + H+ + 1,2-dianteisopentadecanoyl-sn-glycerol 3-phosphate (12-methyl-tetradecanoyl, anteiso-C15)  (cytosol)
   Genes: HMPREF9577_RS10380 or HMPREF9577_RS00300 or WP_002514184.1 or HMPREF9577_RS01225 or WP_002513960.1 or WP_002513331.1
   MetaNetX MNXR28675